Biosynthesis of secondary metabolites in an organism or community that the file does not name (part 2 of 4)
Subsystem of The Consensus Genome-Scale Metabolic Model of Yeast (hongzhonglu/digital_cell_course), a genome-scale metabolic model of an organism or community that the file does not name. It holds 605 reactions and 293 genes.

170. glycine-cleavage complex (lipoamide), EC 1.4.4.2, 1.8.1.4, 2.1.2.10
   H+ + L-glycine + lipoamide => carbon dioxide + S(8)-aminomethyldihydrolipoamide  (mitochondrion)
   Genes: COBRAProtein12 [GCV3] and COBRAProtein160 [GCV1] and COBRAProtein290 [LPD1] and COBRAProtein689 [GCV2]

171. glycine-cleavage system (lipoamide), EC 1.4.4.2, 1.8.1.4, 2.1.2.10
   S(8)-aminomethyldihydrolipoamide + THF => 5,10-methylenetetrahydrofolate + ammonium + dihydrolipoamide  (mitochondrion)
   Genes: COBRAProtein12 [GCV3] and COBRAProtein160 [GCV1] and COBRAProtein290 [LPD1] and COBRAProtein689 [GCV2]

172. 3-methyl-2-oxobutanoate hydroxymethyltransferase, EC 2.1.2.11
   3-methyl-2-oxobutanoate + 5,10-methylenetetrahydrofolate + H2O => 2-dehydropantoate + THF  (mitochondrion)
   Genes: COBRAProtein72 [ECM31]

173. glycine cleavage system, EC 1.4.4.2, 1.8.1.4, 2.1.2.10
   L-glycine + NAD + THF => 5,10-methylenetetrahydrofolate + ammonium + carbon dioxide + NADH  (mitochondrion)
   Genes: COBRAProtein12 [GCV3] and COBRAProtein160 [GCV1] and COBRAProtein290 [LPD1] and COBRAProtein689 [GCV2]

174. glycine hydroxymethyltransferase, EC 2.1.2.1
   L-serine + THF <=> 5,10-methylenetetrahydrofolate + H2O + L-glycine  (mitochondrion)
   Genes: COBRAProtein89 [SHM1]
   Evidence: PMID 22672422, 8852837

175. 5-aminolevulinate synthase, EC 2.3.1.37
   H+ + L-glycine + succinyl-CoA => 5-aminolevulinate + carbon dioxide + coenzyme A  (mitochondrion)
   Genes: COBRAProtein185 [HEM1]

176. glycine-cleavage complex (lipoylprotein), EC 1.4.4.2, 1.8.1.4, 2.1.2.10
   H+ + L-glycine + lipoylprotein => carbon dioxide + S(8)-aminomethyldihydrolipoylprotein  (mitochondrion)
   Genes: COBRAProtein12 [GCV3] and COBRAProtein160 [GCV1] and COBRAProtein290 [LPD1] and COBRAProtein689 [GCV2]

177. glycine-cleavage complex (lipoylprotein), EC 1.4.4.2, 1.8.1.4, 2.1.2.10
   S(8)-aminomethyldihydrolipoylprotein + THF => 5,10-methylenetetrahydrofolate + ammonium + dihydrolipoylprotein  (mitochondrion)
   Genes: COBRAProtein12 [GCV3] and COBRAProtein160 [GCV1] and COBRAProtein290 [LPD1] and COBRAProtein689 [GCV2]

178. glycine-cleavage complex (lipoylprotein), EC 1.4.4.2, 1.8.1.4, 2.1.2.10
   dihydrolipoylprotein + NAD => H+ + lipoylprotein + NADH  (mitochondrion)
   Genes: COBRAProtein12 [GCV3] and COBRAProtein160 [GCV1] and COBRAProtein290 [LPD1] and COBRAProtein689 [GCV2]

179. succinate-CoA ligase (ADP-forming), EC 6.2.1.5
   ADP + phosphate + succinyl-CoA => ATP + coenzyme A + succinate  (mitochondrion)
   Genes: COBRAProtein372 [LSC2] and COBRAProtein805 [LSC1]
   Evidence: PMID 9874242

180. succinate dehydrogenase (ubiquinone-6), EC 1.3.5.1
   succinate + ubiquinone-6 <=> fumarate + ubiquinol-6  (mitochondrion)
   Genes: (COBRAProtein179 [SDH4] and COBRAProtein462 [YJL045W] and COBRAProtein541 [SDH3] and COBRAProtein576 [SDH2]) or (COBRAProtein179 [SDH4] and COBRAProtein541 [SDH3] and COBRAProtein543 [SDH1] and COBRAProtein576 [SDH2]) or (COBRAProtein973 [SHH4] and COBRAProtein462 [YJL045W] and COBRAProtein541 [SDH3] and COBRAProtein576 [SDH2])
   Evidence: PMID 9929002

181. fumarase, EC 4.2.1.2
   fumarate + H2O <=> (S)-malate  (mitochondrion)
   Genes: COBRAProtein875 [FUM1]
   Evidence: PMID 9627400

182. malate dehydrogenase, EC 1.1.1.37
   (S)-malate + NAD <=> H+ + NADH + oxaloacetate  (mitochondrion)
   Genes: COBRAProtein532 [MDH1]
   Evidence: PMID 9175438

183. 2-methylcitrate synthase, EC 2.3.3.1
   H2O + oxaloacetate + propionyl-CoA => 2-methylcitrate + coenzyme A + H+  (mitochondrion)
   Genes: COBRAProtein881 [CIT3]
   Evidence: PMID 16332871

184. valine transaminase, mitochondiral, EC 2.6.1.42
   2-oxoglutarate + L-valine <=> 3-methyl-2-oxobutanoate + L-glutamate  (mitochondrion)
   Genes: COBRAProtein427 [BAT1]
   Evidence: PMID 9748245

185. ornithine transacetylase, EC 2.3.1.1, 2.3.1.35
   L-glutamate + N(2)-acetyl-L-ornithine => N-acetyl-L-glutamate + ornithine  (mitochondrion)
   Genes: COBRAProtein677 [ARG7]

186. isocitrate dehydrogenase, EC 1.1.1.42
   isocitrate + NADP(+) => 2-oxoglutarate + carbon dioxide + NADPH  (mitochondrion)
   Genes: COBRAProtein131 [IDP1]
   Evidence: PMID 1989987, 8099357

187. aldehyde dehydrogenase (indole-3-acetaldehyde, NADP), EC 1.2.1.5
   H2O + indol-3-ylacetaldehyde + NADP(+) => 2 H+ + indole-3-acetate + NADPH  (mitochondrion)
   Genes: COBRAProtein274 [ALD5] or COBRAProtein837 [ALD4]
   Evidence: PMID 9675847

188. 3-isopropylmalate dehydratase, EC 4.2.1.33
   (2R,3S)-3-isopropylmalate <=> 2-isopropylmaleic acid + H2O  (cytoplasm)
   Genes: COBRAProtein305 [LEU1]
   Evidence: PMID 3071717

189. 3-isopropylmalate dehydrogenase, EC 1.1.1.85
   (2R,3S)-3-isopropylmalate + NAD => (2S)-2-isopropyl-3-oxosuccinate + H+ + NADH  (cytoplasm)
   Genes: COBRAProtein99 [LEU2]
   Evidence: PMID 6297759

190. 2-oxo-4-methyl-3-carboxypentanoate decarboxylation, EC 2.6.1.42
   (2S)-2-isopropyl-3-oxosuccinate + H+ => 4-methyl-2-oxopentanoate + carbon dioxide  (cytoplasm)
   Genes: COBRAProtein513 [BAT2]

191. 4-hydroxy-L-threonine synthase, EC 4.2.3.1
   4-(phosphonooxy)-L-threonine + H2O => 4-hydroxy-L-threonine + phosphate  (cytoplasm)
   Genes: COBRAProtein119 [THR4]
   Evidence: PMID 8082795

192. acetyl-CoA C-acyltransferase (palmitoyl-CoA), EC 2.3.1.16
   3-oxooctadecanoyl-CoA + coenzyme A => acetyl-CoA + palmitoyl-CoA  (peroxisome)
   Genes: COBRAProtein450 [POT1]

193. citrate synthase, peroxisomal, EC 2.3.3.16
   acetyl-CoA + H2O + oxaloacetate => citrate + coenzyme A + H+  (peroxisome)
   Genes: COBRAProtein109 [CIT2]
   Evidence: PMID 10587442

194. malate synthase, EC 2.3.3.9
   acetyl-CoA + glyoxylate + H2O => (S)-malate + coenzyme A + H+  (peroxisome)
   Genes: COBRAProtein727 [MLS1]
   Evidence: PMID 11846793

195. malate dehydrogenase, peroxisomal, EC 1.1.1.37
   (S)-malate + NAD <=> H+ + NADH + oxaloacetate  (peroxisome)
   Genes: COBRAProtein133 [MDH3]
   Evidence: PMID 9175438

196. aspartate transaminase, EC 2.6.1.1
   2-oxoglutarate + L-aspartate <=> L-glutamate + oxaloacetate  (peroxisome)
   Genes: COBRAProtein586 [AAT2]
   Evidence: PMID 9288922

197. tyrosine transaminase, EC 2.6.1.1
   3-(4-hydroxyphenyl)pyruvate + L-glutamate => 2-oxoglutarate + L-tyrosine  (peroxisome)
   Genes: COBRAProtein586 [AAT2]

198. L-erythro-4-hydroxyglutamate:2-oxoglutarate aminotransferase, EC 2.6.1.1
   2-oxoglutarate + erythro-4-hydroxy-L-glutamic acid => 4-hydroxy-2-oxoglutarate + L-glutamate  (peroxisome)
   Genes: COBRAProtein586 [AAT2]

199. acyl-CoA oxidase (hexadecanoyl-CoA), EC 1.3.3.6
   oxygen + palmitoyl-CoA => hexadec-2-enoyl-CoA + hydrogen peroxide  (peroxisome)
   Genes: COBRAProtein327 [POX1]

200. peroxisomal acyl-CoA thioesterase, EC 3.1.2.2
   H2O + palmitoyl-CoA => coenzyme A + H+ + palmitate  (peroxisome)
   Genes: COBRAProtein494 [TES1]
   Evidence: PMID 10092594

201. acetyl-CoA C-acyltransferase (tetracosanoyl-CoA), EC 2.3.1.16
   3-oxohexacosanoyl-CoA + coenzyme A => acetyl-CoA + tetracosanoyl-CoA  (peroxisome)
   Genes: COBRAProtein450 [POT1]

202. acyl-CoA oxidase (tetracosanoyl-CoA), EC 1.3.3.6
   oxygen + tetracosanoyl-CoA => hydrogen peroxide + trans-tetracos-2-enoyl-CoA  (peroxisome)
   Genes: COBRAProtein327 [POX1]
   Evidence: PMID 12697341

203. acetyl-CoA C-acyltransferase (myristoyl-CoA), EC 2.3.1.16
   3-oxopalmitoyl-CoA + coenzyme A => acetyl-CoA + myristoyl-CoA  (peroxisome)
   Genes: COBRAProtein450 [POT1]

204. acyl-CoA oxidase (tetradecanoyl-CoA), EC 1.3.3.6
   myristoyl-CoA + oxygen => hydrogen peroxide + trans-tetradec-2-enoyl-CoA  (peroxisome)
   Genes: COBRAProtein327 [POX1]

205. peroxisomal acyl-CoA thioesterase, EC 3.1.2.2
   H2O + myristoyl-CoA => coenzyme A + H+ + myristate  (peroxisome)
   Genes: COBRAProtein494 [TES1]
   Evidence: PMID 10092594

206. acetyl-CoA C-acyltransferase (lauroyl-CoA), EC 2.3.1.16
   3-oxotetradecanoyl-CoA + coenzyme A => acetyl-CoA + lauroyl-CoA  (peroxisome)
   Genes: COBRAProtein450 [POT1]

207. acyl-CoA oxidase (dodecanoyl-CoA), EC 1.3.3.6
   lauroyl-CoA + oxygen => hydrogen peroxide + trans-dodec-2-enoyl-CoA  (peroxisome)
   Genes: COBRAProtein327 [POX1]

208. peroxisomal acyl-CoA thioesterase, EC 3.1.2.2
   H2O + lauroyl-CoA => coenzyme A + H+ + laurate  (peroxisome)
   Genes: COBRAProtein494 [TES1]
   Evidence: PMID 10092594

209. acetyl-CoA C-acyltransferase (octanoyl-CoA), EC 2.3.1.16
   3-oxodecanoyl-CoA + coenzyme A => acetyl-CoA + octanoyl-CoA  (peroxisome)
   Genes: COBRAProtein450 [POT1]

210. peroxisomal acyl-CoA thioesterase, EC 3.1.2.2
   H2O + octanoyl-CoA => coenzyme A + H+ + octanoate  (peroxisome)
   Genes: COBRAProtein494 [TES1]
   Evidence: PMID 10092594

211. acyl-CoA oxidase (octanoyl-CoA), EC 1.3.3.6
   octanoyl-CoA + oxygen => hydrogen peroxide + trans-oct-2-enoyl-CoA  (peroxisome)
   Genes: COBRAProtein327 [POX1]
   Evidence: PMID 12697341

212. acetyl-CoA C-acyltransferase (decanoyl-CoA), EC 2.3.1.16
   3-oxolauroyl-CoA + coenzyme A => acetyl-CoA + decanoyl-CoA  (peroxisome)
   Genes: COBRAProtein450 [POT1]

213. acyl-CoA oxidase (decanoyl-CoA), EC 1.3.3.6
   decanoyl-CoA + oxygen => hydrogen peroxide + trans-dec-2-enoyl-CoA  (peroxisome)
   Genes: COBRAProtein327 [POX1]

214. peroxisomal acyl-CoA thioesterase, EC 3.1.2.2
   decanoyl-CoA + H2O => coenzyme A + decanoate + H+  (peroxisome)
   Genes: COBRAProtein494 [TES1]
   Evidence: PMID 10092594

215. acetyl-CoA synthetase nuclear, EC 6.2.1.1
   acetate + ATP + coenzyme A => acetyl-CoA + AMP + diphosphate  (nucleus)
   Genes: COBRAProtein605 [ACS2]
   Evidence: PMID 16857587

216. acyl-CoA oxidase (hexacosanoyl-CoA), EC 1.3.3.6
   hexacosanoyl-CoA + oxygen => hydrogen peroxide + trans-hexacos-2-enoyl-CoA  (peroxisome)
   Genes: COBRAProtein327 [POX1]

217. adenosine monophosphate deaminase, EC 3.5.4.6
   AMP + H+ + H2O => ammonium + IMP  (cytoplasm)
   Genes: COBRAProtein652 [AMD1]

218. adenylate kinase, EC 2.7.4.3
   AMP + ATP => 2 ADP  (cytoplasm)
   Genes: COBRAProtein924 [FAP7] or COBRAProtein184 [ADK1]

219. adenylate kinase, EC 2.7.4.10
   AMP + ATP => 2 ADP  (mitochondrion)
   Genes: COBRAProtein282 [ADK2]

220. adenylate kinase (GTP), EC 2.7.4.10
   AMP + GTP <=> ADP + GDP  (mitochondrion)
   Genes: COBRAProtein282 [ADK2]

221. mitochondrial alcohol dehydrogenase, EC 1.1.1.1
   acetaldehyde + H+ + NADH => ethanol + NAD  (mitochondrion)
   Genes: COBRAProtein334 [ADH4] or COBRAProtein678 [ADH3]
   Evidence: PMID 12499363

222. aldehyde dehydrogenase (2-methylbutanol, NAD), EC 1.1.1.1
   2-methylbutanal + H+ + NADH => 2-methylbutanol + NAD  (mitochondrion)
   Genes: COBRAProtein334 [ADH4] or COBRAProtein678 [ADH3]
   Evidence: PMID 12499363

223. aldehyde dehydrogenase (2-phenylethanol, NAD), EC 1.1.1.-, 1.1.1.1, 1.1.1.284
   H+ + NADH + phenylacetaldehyde => 2-phenylethanol + NAD  (cytoplasm)
   Genes: COBRAProtein66 [ADH5] or COBRAProtein144 [SFA1] or COBRAProtein776 [ADH1]
   Evidence: PMID 12702265

224. aldehyde dehydrogenase (2-phenylethanol, NAD), EC 1.1.1.1
   H+ + NADH + phenylacetaldehyde => 2-phenylethanol + NAD  (mitochondrion)
   Genes: COBRAProtein334 [ADH4] or COBRAProtein678 [ADH3]
   Evidence: PMID 12499363

225. aldehyde dehydrogenase (2-phenylethanol, NADP), EC 1.1.1.2
   H+ + NADPH + phenylacetaldehyde => 2-phenylethanol + NADP(+)  (cytoplasm)
   Genes: COBRAProtein123 [ADH7] or COBRAProtein714 [ADH6]
   Evidence: PMID 11742541, 12423374

226. aldehyde dehydrogenase (3-aminopropanal, NAD), EC 1.2.1.3
   3-aminopropanal + H2O + NAD => beta-alanine + 2 H+ + NADH  (cytoplasm)
   Genes: COBRAProtein937 [HFD1] or COBRAProtein687 [ALD3] or COBRAProtein688 [ALD2]
   Evidence: PMID 12586697

227. aldehyde dehydrogenase (acetylaldehyde, NAD), EC 1.2.1.5
   acetaldehyde + H2O + NAD => acetate + 2 H+ + NADH  (mitochondrion)
   Genes: COBRAProtein837 [ALD4]
   Evidence: PMID 15256563

228. aldehyde dehydrogenase (indole-3-acetaldehyde, NAD), EC 1.2.1.5
   H2O + indol-3-ylacetaldehyde + NAD => 2 H+ + indole-3-acetate + NADH  (mitochondrion)
   Genes: COBRAProtein837 [ALD4]

229. aldehyde dehydrogenase (isoamyl alcohol, NAD), EC 1.1.1.1
   3-methylbutanal + H+ + NADH => isoamylol + NAD  (mitochondrion)
   Genes: COBRAProtein334 [ADH4] or COBRAProtein678 [ADH3]
   Evidence: PMID 12499363

230. aldehyde dehydrogenase (isobutyl alcohol, NAD), EC 1.1.1.1
   H+ + isobutyraldehyde + NADH => isobutanol + NAD  (mitochondrion)
   Genes: COBRAProtein334 [ADH4] or COBRAProtein678 [ADH3]
   Evidence: PMID 12499363

231. aldehyde dehydrogenase (phenylacetaldehyde, NAD), EC 1.2.1.3
   H2O + NAD + phenylacetaldehyde => 2 H+ + NADH + phenylacetic acid  (cytoplasm)
   Genes: COBRAProtein687 [ALD3] or COBRAProtein688 [ALD2]
   Evidence: PMID 8801420

232. aldehyde dehydrogenase (tryptophol, NAD), EC 1.1.1.1
   H+ + indol-3-ylacetaldehyde + NADH => NAD + tryptophol  (mitochondrion)
   Genes: COBRAProtein334 [ADH4] or COBRAProtein678 [ADH3]
   Evidence: PMID 12499363

233. Aminobutyraldehyde dehydrogenase, EC 1.2.1.5
   4-aminobutanal + H2O + NAD => gamma-aminobutyrate + 2 H+ + NADH  (mitochondrion)
   Genes: COBRAProtein837 [ALD4]

234. C-5 sterol desaturase, EC 1.14.19.20
   episterol + H+ + NADPH + oxygen => ergosta-5,7,24(28)-trien-3beta-ol + 2 H2O + NADP(+)  (cytoplasm)
   Genes: COBRAProtein591 [ERG3]

235. catalase, EC 1.11.1.6
   2 hydrogen peroxide => 2 H2O + oxygen  (cytoplasm)
   Genes: COBRAProtein345 [CTT1]
   Evidence: PMID 3536508

236. catalase, EC 1.11.1.6
   2 hydrogen peroxide => 2 H2O + oxygen  (peroxisome)
   Genes: COBRAProtein188 [CTA1]
   Evidence: PMID 9931255

237. cis-prenyltransferase step 01, EC 2.5.1.87
   farnesyl diphosphate + isopentenyl diphosphate => diphosphate + geranylgeranyl diphosphate  (lipid particle)
   Genes: COBRAProtein32 [RER2] or COBRAProtein680 [SRT1]
   Evidence: PMID 12702274

238. cis-prenyltransferase step 02, EC 2.5.1.87
   geranylgeranyl diphosphate + isopentenyl diphosphate => diphosphate + pentaprenyl diphosphate  (lipid particle)
   Genes: COBRAProtein32 [RER2] or COBRAProtein680 [SRT1]
   Evidence: PMID 12702274

239. cis-prenyltransferase step 03, EC 2.5.1.87
   isopentenyl diphosphate + pentaprenyl diphosphate => diphosphate + hexaprenyl diphosphate  (lipid particle)
   Genes: COBRAProtein32 [RER2] or COBRAProtein680 [SRT1]
   Evidence: PMID 12702274

240. cis-prenyltransferase step 04, EC 2.5.1.87
   hexaprenyl diphosphate + isopentenyl diphosphate => diphosphate + heptaprenyl diphosphate  (lipid particle)
   Genes: COBRAProtein32 [RER2] or COBRAProtein680 [SRT1]
   Evidence: PMID 12702274

241. cis-prenyltransferase step 05, EC 2.5.1.87
   heptaprenyl diphosphate + isopentenyl diphosphate => diphosphate + octaprenyl diphosphate  (lipid particle)
   Genes: COBRAProtein32 [RER2] or COBRAProtein680 [SRT1]
   Evidence: PMID 12702274

242. cis-prenyltransferase step 06, EC 2.5.1.87
   isopentenyl diphosphate + octaprenyl diphosphate => diphosphate + nonaprenyl diphosphate  (lipid particle)
   Genes: COBRAProtein32 [RER2] or COBRAProtein680 [SRT1]
   Evidence: PMID 12702274

243. cis-prenyltransferase step 07, EC 2.5.1.87
   isopentenyl diphosphate + nonaprenyl diphosphate => decaprenyl diphosphate + diphosphate  (lipid particle)
   Genes: COBRAProtein32 [RER2] or COBRAProtein680 [SRT1]
   Evidence: PMID 12702274

244. cis-prenyltransferase step 08, EC 2.5.1.87
   decaprenyl diphosphate + isopentenyl diphosphate => diphosphate + undecaprenyl diphosphate  (lipid particle)
   Genes: COBRAProtein32 [RER2] or COBRAProtein680 [SRT1]
   Evidence: PMID 12702274

245. cis-prenyltransferase step 09, EC 2.5.1.87
   isopentenyl diphosphate + undecaprenyl diphosphate => diphosphate + dodecaprenyl diphosphate  (lipid particle)
   Genes: COBRAProtein32 [RER2] or COBRAProtein680 [SRT1]
   Evidence: PMID 12702274

246. cis-prenyltransferase step 10, EC 2.5.1.87
   dodecaprenyl diphosphate + isopentenyl diphosphate => diphosphate + tridecaprenyl diphosphate  (lipid particle)
   Genes: COBRAProtein32 [RER2] or COBRAProtein680 [SRT1]
   Evidence: PMID 12702274

247. cis-prenyltransferase step 11, EC 2.5.1.87
   isopentenyl diphosphate + tridecaprenyl diphosphate => diphosphate + tetradecaprenyl diphosphate  (lipid particle)
   Genes: COBRAProtein32 [RER2] or COBRAProtein680 [SRT1]
   Evidence: PMID 12702274

248. cis-prenyltransferase step 12, EC 2.5.1.87
   isopentenyl diphosphate + tetradecaprenyl diphosphate => diphosphate + pentadecaprenyl diphosphate  (lipid particle)
   Genes: COBRAProtein32 [RER2] or COBRAProtein680 [SRT1]
   Evidence: PMID 12702274

249. cis-prenyltransferase step 13, EC 2.5.1.87
   isopentenyl diphosphate + pentadecaprenyl diphosphate => diphosphate + hexadecaprenyl diphosphate  (lipid particle)
   Genes: COBRAProtein32 [RER2] or COBRAProtein680 [SRT1]
   Evidence: PMID 12702274

250. cis-prenyltransferase step 14, EC 2.5.1.87
   hexadecaprenyl diphosphate + isopentenyl diphosphate <=> diphosphate + heptadecaprenyl diphosphate  (lipid particle)
   Genes: COBRAProtein32 [RER2] or COBRAProtein680 [SRT1]
   Evidence: PMID 12702274

251. cis-prenyltransferase step 15, EC 2.5.1.87
   heptadecaprenyl diphosphate + isopentenyl diphosphate <=> diphosphate + octadecaprenyl diphosphate  (lipid particle)
   Genes: COBRAProtein32 [RER2] or COBRAProtein680 [SRT1]
   Evidence: PMID 12702274

252. cis-prenyltransferase step 16, EC 2.5.1.87
   isopentenyl diphosphate + octadecaprenyl diphosphate => diphosphate + nonadecaprenyl diphosphate  (lipid particle)
   Genes: COBRAProtein32 [RER2] or COBRAProtein680 [SRT1]
   Evidence: PMID 12702274

253. cis-prenyltransferase step 17, EC 2.5.1.87
   isopentenyl diphosphate + nonadecaprenyl diphosphate => diphosphate + icosaprenyl diphosphate  (lipid particle)
   Genes: COBRAProtein32 [RER2] or COBRAProtein680 [SRT1]
   Evidence: PMID 12702274

254. cis-prenyltransferase step 18, EC 2.5.1.87
   icosaprenyl diphosphate + isopentenyl diphosphate => diphosphate + henicosaprenyl diphosphate  (lipid particle)
   Genes: COBRAProtein32 [RER2] or COBRAProtein680 [SRT1]
   Evidence: PMID 12702274

255. cis-prenyltransferase step 19, EC 2.5.1.87
   henicosaprenyl diphosphate + isopentenyl diphosphate => diphosphate + docosaprenyl diphosphate  (lipid particle)
   Genes: COBRAProtein32 [RER2] or COBRAProtein680 [SRT1]
   Evidence: PMID 12702274

256. citrate to cis-aconitate(3-), cytoplasmic, EC 4.2.1.3
   citrate <=> cis-aconitate + H2O  (cytoplasm)
   Genes: COBRAProtein628 [ACO1]
   Evidence: PMID 15975908

257. cis-aconitate(3-) to isocitrate, EC 4.2.1.3
   cis-aconitate + H2O <=> isocitrate  (cytoplasm)
   Genes: COBRAProtein628 [ACO1]
   Evidence: PMID 15975908

258. isocitrate lyase, EC 4.1.3.1, 4.1.3.30
   isocitrate => glyoxylate + succinate  (cytoplasm)
   Genes: COBRAProtein271 [ICL1]

259. cysteine synthase, EC 2.5.1.47, 2.5.1.49
   hydrogen sulfide + O-acetyl-L-serine => acetate + H+ + L-cysteine  (cytoplasm)
   Genes: COBRAProtein627 [MET17]
   Evidence: PMID 21623372, 7765825

260. cystathionine gamma-synthase, EC 2.5.1.48
   L-cysteine + O-acetyl-L-homoserine => acetate + H+ + L-cystathionine  (cytoplasm)
   Genes: COBRAProtein508 [STR2]
   Evidence: PMID 10821189

261. cystathionine b-lyase, EC 4.4.1.8
   H2O + L-cystathionine => ammonium + L-homocysteine + pyruvate  (cytoplasm)
   Genes: COBRAProtein923 [IRC7] or COBRAProtein322 [STR3]
   Evidence: PMID 10922376

262. 5-methyltetrahydropteroyltriglutamate-homocysteine S-methyltransferase, EC 2.1.1.14
   5-methyltetrahydropteroyltri-L-glutamic acid + L-homocysteine => L-methionine + tetrahydropteroyltri-L-glutamic acid  (cytoplasm)
   Genes: COBRAProtein278 [MET6]
   Evidence: PMID 3542720

263. methionine adenosyltransferase, EC 2.5.1.6
   ATP + H2O + L-methionine => diphosphate + phosphate + S-adenosyl-L-methionine  (cytoplasm)
   Genes: COBRAProtein228 [SAM2] or COBRAProtein612 [SAM1]
   Evidence: PMID 194884

264. homocysteine S-methyltransferase, EC 2.1.1.10
   L-homocysteine + S-adenosyl-L-methionine => H+ + L-methionine + S-adenosyl-L-homocysteine  (cytoplasm)
   Genes: COBRAProtein582 [MHT1] or COBRAProtein879 [SAM4]
   Evidence: PMID 11013242

265. S-adenosyl-methionine delta-24-sterol-c-methyltransferase, EC 2.1.1.41
   S-adenosyl-L-methionine + zymosterol => fecosterol + H+ + S-adenosyl-L-homocysteine  (cytoplasm)
   Genes: COBRAProtein650 [ERG6]

266. uroporphyrinogen methyltransferase, EC 2.1.1.107
   2 S-adenosyl-L-methionine + uroporphyrinogen III => H+ + precorrin-2 + 2 S-adenosyl-L-homocysteine  (cytoplasm)
   Genes: COBRAProtein566 [MET1]

267. sirohydrochlorin dehydrogenase, EC 1.3.1.76, 4.99.1.4
   NAD + precorrin-2 => H+ + NADH + sirohydrochlorin  (cytoplasm)
   Genes: COBRAProtein81 [MET8]
   Evidence: PMID 11980703

268. sirohydrochlorin ferrochetalase, EC 1.3.1.76, 4.99.1.4
   iron(2+) + sirohydrochlorin => 3 H+ + siroheme  (cytoplasm)
   Genes: COBRAProtein81 [MET8]
   Evidence: PMID 11980703

269. methionine synthase, EC 2.1.1.14
   5-methyltetrahydrofolate + L-homocysteine => H+ + L-methionine + THF  (cytoplasm)
   Genes: COBRAProtein278 [MET6]
   Evidence: PMID 16083849

270. formaldehyde dehydrogenase, EC 1.1.1.-, 1.1.1.1, 1.1.1.284
   formaldehyde + glutathione + NAD => H+ + NADH + S-formylglutathione  (cytoplasm)
   Genes: COBRAProtein144 [SFA1]

271. glucan 1,4-alpha-glucosidase, EC 2.4.1.25, 3.2.1.33
   glycogen + H2O => D-glucose  (cytoplasm)
   Genes: COBRAProtein907 [GDB1]
   Evidence: PMID 11094287

272. hexokinase (D-glucose:ATP), EC 2.7.1.1, 2.7.1.2
   ATP + D-glucose => ADP + D-glucose 6-phosphate + H+  (cytoplasm)
   Genes: COBRAProtein935 [YLR446W] or COBRAProtein104 [GLK1] or COBRAProtein302 [HXK1] or COBRAProtein333 [HXK2]
   Evidence: PMID 6394965

273. phosphoglucomutase, EC 5.4.2.2
   D-glucose 6-phosphate <=> D-glucose 1-phosphate  (cytoplasm)
   Genes: COBRAProtein681 [PGM2] or COBRAProtein538 [PGM1]
   Evidence: PMID 18042468, 8119301

274. glutamate-5-semialdehyde dehydrogenase, EC 1.2.1.41
   H+ + L-gamma-glutamyl phosphate + NADPH => L-glutamic 5-semialdehyde + NADP(+) + phosphate  (cytoplasm)
   Genes: COBRAProtein831 [PRO2]

275. glycogen phosphorylase, EC 2.4.1.1
   glycogen + phosphate => D-glucose 1-phosphate  (cytoplasm)
   Genes: COBRAProtein904 [GPH1]

276. GTP cyclohydrolase II, EC 3.5.4.25
   GTP + 3 H2O => 2,5-diamino-4-hydroxy-6-(5-phosphoribosylamino)pyrimidine + diphosphate + formate + 2 H+  (cytoplasm)
   Genes: COBRAProtein23 [RIB1]

277. hexokinase (D-fructose:ATP), EC 2.7.1.1
   ATP + D-fructose => ADP + D-fructose 6-phosphate + H+  (cytoplasm)
   Genes: COBRAProtein935 [YLR446W] or COBRAProtein302 [HXK1] or COBRAProtein333 [HXK2]

278. hexokinase (D-mannose:ATP), EC 2.7.1.1
   ATP + D-mannose => ADP + D-mannose 6-phosphate + H+  (cytoplasm)
   Genes: COBRAProtein935 [YLR446W] or COBRAProtein302 [HXK1] or COBRAProtein333 [HXK2]

279. phosphomannomutase, EC 5.4.2.8
   D-mannose 1-phosphate <=> D-mannose 6-phosphate  (cytoplasm)
   Genes: COBRAProtein293 [SEC53]

280. isocitrate dehydrogenase (NADP+), peroxisomal, EC 1.1.1.42
   isocitrate + NADP(+) => 2-oxoglutarate + carbon dioxide + NADPH  (peroxisome)
   Genes: COBRAProtein717 [IDP3]
   Evidence: PMID 9175438

281. itaconate-CoA ligase (ADP-forming), EC 6.2.1.5
   ATP + coenzyme A + itaconate <=> ADP + itaconyl-CoA + phosphate  (mitochondrion)
   Genes: COBRAProtein372 [LSC2] and COBRAProtein805 [LSC1]
   Evidence: PMID 9874242

282. L-allo-threonine aldolase, EC 4.1.2.48
   L-allothreonine => acetaldehyde + L-glycine  (cytoplasm)
   Genes: COBRAProtein246 [GLY1]
   Evidence: PMID 9151955

283. L-hydroxyproline reductase (NADP), EC 1.5.1.2
   1-pyrroline-3-hydroxy-5-carboxylic acid + 2 H+ + NADPH => L-proline + NADP(+)  (cytoplasm)
   Genes: COBRAProtein258 [PRO3]

284. L-serine deaminase, EC 4.3.1.17, 4.3.1.19
   L-serine => ammonium + pyruvate  (cytoplasm)
   Genes: COBRAProtein107 [CHA1]
   Evidence: PMID 2194168

285. L-threonine deaminase, EC 4.3.1.19
   L-threonine => 2-oxobutanoate + ammonium  (mitochondrion)
   Genes: COBRAProtein276 [ILV1]
   Evidence: PMID 3289762

286. 2-aceto-2-hydroxybutanoate synthase, EC 2.2.1.6
   2-oxobutanoate + H+ + pyruvate => (S)-2-acetyl-2-hydroxybutanoate + carbon dioxide  (mitochondrion)
   Genes: (COBRAProtein98 [ILV6] and COBRAProtein682 [ILV2]) or COBRAProtein682 [ILV2]
   Evidence: PMID 8972574

287. ketol-acid reductoisomerase (2-aceto-2-hydroxybutanoate), EC 1.1.1.86
   (S)-2-acetyl-2-hydroxybutanoate + H+ + NADPH => (2R,3R)-2,3-dihydroxy-3-methylpentanoate + NADP(+)  (mitochondrion)
   Genes: COBRAProtein636 [ILV5]
   Evidence: PMID 3027658

288. dihydroxy-acid dehydratase (2,3-dihydroxy-3-methylpentanoate), EC 4.2.1.9
   (2R,3R)-2,3-dihydroxy-3-methylpentanoate => (S)-3-methyl-2-oxopentanoate + H2O  (mitochondrion)
   Genes: COBRAProtein493 [ILV3]
   Evidence: PMID 14576278

289. lanosterol synthase, EC 5.4.99.7
   (S)-2,3-epoxysqualene => lanosterol  (cytoplasm)
   Genes: COBRAProtein409 [ERG7]

290. cytochrome P450 lanosterol 14-alpha-demethylase (NADP), EC 1.14.13.70, 1.6.2.4
   2 H+ + lanosterol + 3 NADPH + 3 oxygen => 4,4-dimethyl-5alpha-cholesta-8,14,24-trien-3beta-ol + formate + 4 H2O + 3 NADP(+)  (cytoplasm)
   Genes: COBRAProtein394 [ERG11] and COBRAProtein403 [NCP1]
   Evidence: PMID 10622712

291. C-14 sterol reductase, EC 1.3.1.70
   4,4-dimethyl-5alpha-cholesta-8,14,24-trien-3beta-ol + H+ + NADPH => 14-demethyllanosterol + NADP(+)  (cytoplasm)
   Genes: COBRAProtein743 [ERG24]

292. mannose-1-phosphate guanylyltransferase, EC 2.7.7.13
   D-mannose 1-phosphate + GTP + H+ => diphosphate + GDP-alpha-D-mannose  (cytoplasm)
   Genes: COBRAProtein130 [PSA1]

293. methylisocitrate lyase, EC 4.1.3.30
   (2S,3R)-3-hydroxybutane-1,2,3-tricarboxylic acid => pyruvate + succinate  (mitochondrion)
   Genes: COBRAProtein883 [ICL2]
   Evidence: PMID 16332871

294. acetolactate synthase, EC 2.2.1.6
   H+ + 2 pyruvate => 2-acetyllactic acid + carbon dioxide  (mitochondrion)
   Genes: (COBRAProtein98 [ILV6] and COBRAProtein682 [ILV2]) or COBRAProtein682 [ILV2]
   Evidence: PMID 8972574

295. acetohydroxy acid isomeroreductase, EC 1.1.1.86
   2-acetyllactic acid + H+ + NADPH => (R)-2,3-dihydroxy-3-methylbutanoate + NADP(+)  (mitochondrion)
   Genes: COBRAProtein636 [ILV5]
   Evidence: PMID 8972574

296. dihydroxy-acid dehydratase (2,3-dihydroxy-3-methylbutanoate), EC 4.2.1.9
   (R)-2,3-dihydroxy-3-methylbutanoate => 3-methyl-2-oxobutanoate + H2O  (mitochondrion)
   Genes: COBRAProtein493 [ILV3]
   Evidence: PMID 14576278

297. pyruvate dehydrogenase, EC 1.2.4.1, 1.8.1.4, 2.3.1.12
   coenzyme A + NAD + pyruvate => acetyl-CoA + carbon dioxide + NADH  (mitochondrion)
   Genes: COBRAProtein83 [PDB1] and COBRAProtein285 [PDA1] and COBRAProtein290 [LPD1] and COBRAProtein364 [PDX1] and COBRAProtein722 [LAT1]
   Evidence: PMID 8433986

298. nucleoside diphosphate kinase, EC 2.7.4.6
   ATP + dADP => ADP + dATP  (cytoplasm)
   Genes: COBRAProtein530 [YNK1]

299. nucleoside diphosphate kinase, EC 2.7.4.6
   ATP + dCDP => ADP + dCTP  (cytoplasm)
   Genes: COBRAProtein530 [YNK1]

300. nucleoside diphosphate kinase, EC 2.7.4.6
   ATP + dGDP => ADP + dGTP  (cytoplasm)
   Genes: COBRAProtein530 [YNK1]

301. nucleoside diphosphate kinase, EC 2.7.4.6
   ATP + dTDP => ADP + dTTP  (cytoplasm)
   Genes: COBRAProtein530 [YNK1]

302. nucleoside diphosphate kinase, EC 2.7.4.6
   ATP + GDP => ADP + GTP  (cytoplasm)
   Genes: COBRAProtein530 [YNK1]

303. nucleoside diphosphate kinase, EC 2.7.4.6
   ATP + IDP => ADP + ITP  (cytoplasm)
   Genes: COBRAProtein530 [YNK1]

304. nucleoside diphosphate kinase, EC 2.7.4.6
   ATP + dIDP <=> ADP + dITP  (cytoplasm)
   Genes: COBRAProtein530 [YNK1]

305. nucleoside diphosphate kinase, EC 2.7.4.6
   ATP + dUDP <=> ADP + dUTP  (cytoplasm)
   Genes: COBRAProtein530 [YNK1]

306. nucleoside-diphosphate kinase (ATP:UDP), EC 2.7.4.6
   ATP + UDP => ADP + UTP  (cytoplasm)
   Genes: COBRAProtein530 [YNK1]

307. O-acetylhomoserine (thiol)-lyase, EC 2.5.1.47, 2.5.1.49
   methanethiol + O-acetyl-L-homoserine => acetate + H+ + L-methionine  (cytoplasm)
   Genes: COBRAProtein627 [MET17]
   Evidence: PMID 15042590

308. O-acetylhomoserine (thiol)-lyase, EC 2.5.1.47, 2.5.1.49
   hydrogen sulfide + O-acetyl-L-homoserine => acetate + H+ + L-homocysteine  (cytoplasm)
   Genes: COBRAProtein627 [MET17]
   Evidence: PMID 15042590

309. porphobilinogen synthase, EC 4.2.1.24
   2 5-aminolevulinate => H+ + 2 H2O + porphobilinogen  (cytoplasm)
   Genes: COBRAProtein309 [HEM2]

310. hydroxymethylbilane synthase, EC 2.5.1.61
   H2O + 4 porphobilinogen => 4 ammonium + preuroporphyrinogen  (cytoplasm)
   Genes: COBRAProtein151 [HEM3]

311. uroporphyrinogen-III synthase, EC 4.2.1.75
   preuroporphyrinogen => H2O + uroporphyrinogen III  (cytoplasm)
   Genes: COBRAProtein826 [HEM4]

312. uroporphyrinogen decarboxylase (uroporphyrinogen III), EC 4.1.1.37
   4 H+ + uroporphyrinogen III => 4 carbon dioxide + coproporphyrinogen III  (cytoplasm)
   Genes: COBRAProtein166 [HEM12]

313. coproporphyrinogen oxidase (O2 required), EC 1.3.3.3
   coproporphyrinogen III + 2 H+ + oxygen => 2 carbon dioxide + 2 H2O + protoporphyrinogen  (cytoplasm)
   Genes: COBRAProtein164 [HEM13]

314. proline oxidase (NAD), EC 1.5.5.2
   FAD + L-proline => 1-pyrroline-5-carboxylate + FADH2  (mitochondrion)
   Genes: COBRAProtein603 [PUT1]

315. protoporphyrinogen oxidase, EC 1.3.3.4
   3 oxygen + 2 protoporphyrinogen => 6 H2O + 2 protoporphyrin  (mitochondrion)
   Genes: COBRAProtein255 [HEM14]

316. ferrochelatase, EC 4.99.1.1
   iron(2+) + protoporphyrin => ferroheme b + 2 H+  (mitochondrion)
   Genes: COBRAProtein812 [HEM15]

317. Heme O synthase, EC 2.5.1.-
   farnesyl diphosphate + ferroheme b + H2O => diphosphate + heme o  (mitochondrion)
   Genes: COBRAProtein864 [COX10]
   Evidence: PMID 11788607

318. purine-nucleoside phosphorylase, EC 2.4.2.1, 2.4.2.28, 3.2.2.3
   nicotinamide ribose + phosphate => alpha-D-ribose 1-phosphate(2-) + H+ + nicotinamide  (cytoplasm)
   Genes: COBRAProtein217 [URH1] and COBRAProtein584 [MEU1] and COBRAProtein615 [PNP1]
   Evidence: PMID 17482543

319. guanosine phosphorylase, EC 2.4.2.1
   guanosine + phosphate <=> alpha-D-ribose 1-phosphate(2-) + guanine  (cytoplasm)
   Genes: COBRAProtein615 [PNP1]
   Evidence: PMID 23670538

320. inosine phosphorylase, EC 2.4.2.1
   inosine + phosphate <=> alpha-D-ribose 1-phosphate(2-) + hypoxanthine  (cytoplasm)
   Genes: COBRAProtein615 [PNP1]
   Evidence: PMID 23670538

321. guanosine phosphorylase, EC 2.4.2.1
   guanosine + phosphate <=> alpha-D-ribose 1-phosphate(2-) + guanine  (mitochondrion)
   Genes: COBRAProtein615 [PNP1]
   Evidence: PMID 23670538

322. pyrroline-5-carboxylate reductase, EC 1.5.1.2
   1-pyrroline-5-carboxylate + 2 H+ + NADPH => L-proline + NADP(+)  (cytoplasm)
   Genes: COBRAProtein258 [PRO3]

323. riboflavin kinase, EC 2.7.1.26
   ATP + riboflavin => ADP + FMN + H+  (mitochondrion)
   Genes: COBRAProtein187 [FMN1]

324. S-adenosyl-L-methionine:3-hexaprenyl-4,5-dihydroxylate O-methyltransferase, EC 1.14.13.-, 2.1.1.114, 2.1.1.201, 2.1.1.64, 2.7.-.-
   3-hexaprenyl-4,5-dihydroxybenzoic acid + S-adenosyl-L-methionine => 3-hexaprenyl-4-hydroxy-5-methoxybenzoic acid + H+ + S-adenosyl-L-homocysteine  (mitochondrion)
   Genes: COBRAProtein182 [COQ4] and COBRAProtein317 [COQ8] and COBRAProtein376 [COQ6] and COBRAProtein614 [COQ9] and COBRAProtein663 [COQ5] and COBRAProtein777 [COQ3] and COBRAProtein800 [CAT5]
   Evidence: PMID 15792955

325. squalene epoxidase (NAD), EC 1.14.14.17
   H+ + NADH + oxygen + squalene => (S)-2,3-epoxysqualene + H2O + NAD  (endoplasmic reticulum)
   Genes: COBRAProtein357 [ERG1]
   Evidence: PMID 10622712

326. squalene epoxidase (NADP), EC 1.14.14.17
   H+ + NADPH + oxygen + squalene => (S)-2,3-epoxysqualene + H2O + NADP(+)  (endoplasmic reticulum)
   Genes: COBRAProtein357 [ERG1]
   Evidence: PMID 10622712

327. tetrahydrofolate aminomethyltransferase, EC 1.4.4.2, 1.8.1.4, 2.1.2.10
   5,10-methenyl-THF + H2O => 5-formyltetrahydrofolic acid + H+  (mitochondrion)
   Genes: COBRAProtein12 [GCV3] and COBRAProtein160 [GCV1] and COBRAProtein290 [LPD1] and COBRAProtein689 [GCV2]

328. trans-pentaprenyltranstransferase, EC 2.5.1.-
   isopentenyl diphosphate + pentaprenyl diphosphate => diphosphate + hexaprenyl diphosphate  (mitochondrion)
   Genes: COBRAProtein33 [COQ1]
   Evidence: PMID 2198286

329. hydroxybenzoate octaprenyltransferase, EC 2.5.1.39
   4-hydroxybenzoate + hexaprenyl diphosphate => 3-hexaprenyl-4-hydroxybenzoic acid + diphosphate  (mitochondrion)
   Genes: COBRAProtein755 [COQ2]

330. UDPglucose 4-epimerase, EC 5.1.3.2, 5.1.3.3
   UDP-D-glucose <=> UDP-D-galactose  (cytoplasm)
   Genes: COBRAProtein38 [GAL10]

331. elongase I (3-oxotetradecanoyl-CoA), EC 2.3.1.199
   lauroyl-CoA + malonyl-CoA + H+ => carbon dioxide + coenzyme A + 3-oxotetradecanoyl-CoA  (endoplasmic reticulum membrane)
   Genes: COBRAProtein482 [ELO1]
   Evidence: PMID 22345606

332. B-ketoacyl-CoA reductase ((S)-3-hydroxytetradecanoyl-CoA), EC 1.1.1.330
   H+ + 3-oxotetradecanoyl-CoA + NADPH => NADP(+) + (S)-3-hydroxytetradecanoyl-CoA  (endoplasmic reticulum membrane)
   Genes: COBRAProtein69 [IFA38]
   Evidence: PMID 22345606

333. B-hydroxyacyl-CoA dehydratase (trans-tetradec-2-enoyl-CoA), EC 4.2.1.134
   (S)-3-hydroxytetradecanoyl-CoA <=> H2O + trans-tetradec-2-enoyl-CoA  (endoplasmic reticulum membrane)
   Genes: COBRAProtein469 [PHS1]
   Evidence: PMID 22345606

334. trans-2-enoyl-CoA reductase (n-C14:0CoA), EC 1.3.1.93
   H+ + NADPH + trans-tetradec-2-enoyl-CoA => myristoyl-CoA + NADP(+)  (endoplasmic reticulum membrane)
   Genes: COBRAProtein125 [TSC13]
   Evidence: PMID 22345606

335. elongase I (3-oxopalmitoyl-CoA), EC 2.3.1.199
   malonyl-CoA + H+ + myristoyl-CoA => carbon dioxide + coenzyme A + 3-oxopalmitoyl-CoA  (endoplasmic reticulum membrane)
   Genes: COBRAProtein482 [ELO1]
   Evidence: PMID 22345606

336. B-ketoacyl-CoA reductase ((S)-3-hydroxypalmitoyl-CoA), EC 1.1.1.330
   H+ + 3-oxopalmitoyl-CoA + NADPH => NADP(+) + (S)-3-hydroxypalmitoyl-CoA  (endoplasmic reticulum membrane)
   Genes: COBRAProtein69 [IFA38]
   Evidence: PMID 22345606

337. B-hydroxyacyl-CoA dehydratase (trans-hexadec-2-enoyl-CoA), EC 4.2.1.134
   (S)-3-hydroxypalmitoyl-CoA <=> H2O + trans-hexadec-2-enoyl-CoA  (endoplasmic reticulum membrane)
   Genes: COBRAProtein469 [PHS1]
   Evidence: PMID 22345606

338. trans-2-enoyl-CoA reductase (n-C16:0CoA), EC 1.3.1.93
   H+ + NADPH + trans-hexadec-2-enoyl-CoA => palmitoyl-CoA + NADP(+)  (endoplasmic reticulum membrane)
   Genes: COBRAProtein125 [TSC13]
   Evidence: PMID 22345606

339. elongase II (3-oxooctadecanoyl-CoA), EC 2.3.1.199
   malonyl-CoA + H+ + palmitoyl-CoA => carbon dioxide + coenzyme A + 3-oxooctadecanoyl-CoA  (endoplasmic reticulum membrane)
   Genes: COBRAProtein115 [ELO2]
   Evidence: PMID 22345606

340. B-ketoacyl-CoA reductase (3-hydroxyoctadecanoyl-CoA), EC 1.1.1.330
   H+ + 3-oxooctadecanoyl-CoA + NADPH => NADP(+) + 3-hydroxyoctadecanoyl-CoA  (endoplasmic reticulum membrane)
   Genes: COBRAProtein69 [IFA38]
   Evidence: PMID 22345606

341. B-hydroxyacyl-CoA dehydratase (trans-octadec-2-enoyl-CoA), EC 4.2.1.134
   3-hydroxyoctadecanoyl-CoA <=> H2O + trans-octadec-2-enoyl-CoA  (endoplasmic reticulum membrane)
   Genes: COBRAProtein469 [PHS1]
   Evidence: PMID 22345606

342. trans-2-enoyl-CoA reductase (n-C18:0CoA), EC 1.3.1.93
   H+ + NADPH + trans-octadec-2-enoyl-CoA => stearoyl-CoA + NADP(+)  (endoplasmic reticulum membrane)
   Genes: COBRAProtein125 [TSC13]
   Evidence: PMID 22345606

343. elongase II or III (3-oxoicosanoyl-CoA), EC 2.3.1.199
   malonyl-CoA + H+ + stearoyl-CoA => carbon dioxide + coenzyme A + 3-oxoicosanoyl-CoA  (endoplasmic reticulum membrane)
   Genes: COBRAProtein115 [ELO2] or COBRAProtein638 [ELO3]
   Evidence: PMID 22345606

344. B-ketoacyl-CoA reductase (3-hydroxyicosanoyl-CoA), EC 1.1.1.330
   H+ + 3-oxoicosanoyl-CoA + NADPH => NADP(+) + 3-hydroxyicosanoyl-CoA  (endoplasmic reticulum membrane)
   Genes: COBRAProtein69 [IFA38]
   Evidence: PMID 22345606